One subsystem of AGORA2 Enterococcus faecalis SF370, a genome-scale metabolic model of Enterococcus faecalis SF370, version 2.01: 11 reactions and 9 genes.

reaction | equation | compartment | EC | gene rule | PMID
D-Fructose 1-Phosphate D-Glyceraldehyde-3-Phosphate-Lyase | D-Fructose 1-phosphate <=> Dihydroxyacetone phosphate + D-Glyceraldehyde | cytosol | 4.1.2.13 | UM3_RS10085 | -
Rhamnulose-1-phosphate aldolase | L-Rhamnulose 1-phosphate <=> Dihydroxyacetone phosphate + (S)-lactaldehyde | cytosol | 4.1.2.19 | UM3_RS06420 | -
Hexokinase (D-Mannose:ATP) | ATP + D-Mannose => ADP + H+ + D-Mannose 6-phosphate | cytosol | 2.7.1.1, 2.7.1.7 | - | -
Mannose-6-Phosphate Isomerase | D-Mannose 6-phosphate <=> D-Fructose 6-phosphate | cytosol | 5.3.1.8 | UM3_RS16685 | -
mannitol-1-phosphate 5-dehydrogenase | D-Mannitol 1-phosphate + NAD+ <=> D-Fructose 6-phosphate + H+ + NADH | cytosol | 1.1.1.17 | UM3_RS06315 | -
sorbitol-6-phosphate dehydrogenase | NAD+ + D-Sorbitol 6-phosphate <=> D-Fructose 6-phosphate + H+ + NADH | cytosol | 1.1.1.140 | UM3_RS03910 | -
Phosphomannomutase | D-Mannose 1-phosphate <=> D-Mannose 6-phosphate | cytosol | 5.4.2.8 | UM3_RS15885 | -
L-rhamnose isomerase | L-Rhamnose <=> L-Rhamnulose | cytosol | 5.3.1.14 | UM3_RS06415 | -
rhamnulokinase | ATP + L-Rhamnulose => ADP + H+ + L-Rhamnulose 1-phosphate | cytosol | 2.7.1.5 | UM3_RS06410 | -
xylose isomerase | D-glucose <=> D-Fructose | cytosol | 5.3.1.5 | UM3_RS07055 | -
Hexokinase (D-Fructose:ATP) | ATP + D-Fructose => ADP + D-Fructose 6-phosphate + H+ | cytosol | 2.7.1.1, 2.7.1.4 | - | -

Subsystem: Fructose and mannose metabolism